A KEGG organism pathway
Organism: Acinetobacter dispersus (Prokaryotes > Bacteria > other Gammaproteobacteria > Acinetobacter)
Derived from the reference map by orthology, which does not show that the pathway is active here.
Only part of this genome's gene assignments is listed here.

[Reaction sequence 1]
Step 1: Pyruvate => (S)-2-Acetolactate. (S)-2-Acetolactate + CO2 <=> 2 Pyruvate (R00226, EC 2.2.1.6). Catalysed by acetolactate synthase I/II/III large subunit: FPL17_02595, FPL17_11510; acetolactate synthase I/III small subunit: ilvN (FPL17_11505).
Step 2: (S)-2-Acetolactate <=> 3-Hydroxy-3-methyl-2-oxobutanoic acid (R05071, EC 1.1.1.86). Catalysed by ketol-acid reductoisomerase: ilvC (FPL17_11500).
Step 3: 3-Hydroxy-3-methyl-2-oxobutanoic acid => (R)-2,3-Dihydroxy-3-methylbutanoate. (R)-2,3-Dihydroxy-3-methylbutanoate + NADP+ <=> 3-Hydroxy-3-methyl-2-oxobutanoic acid + NADPH + H+ (R04440, EC 1.1.1.86). Catalysed by ketol-acid reductoisomerase: ilvC.
Alternative to steps 2-3: (S)-2-Acetolactate => (R)-2,3-Dihydroxy-3-methylbutanoate. (R)-2,3-Dihydroxy-3-methylbutanoate + NADP+ <=> (S)-2-Acetolactate + NADPH + H+ (R04439, EC 1.1.1.86). Catalysed by ketol-acid reductoisomerase: ilvC.
Step 4: (R)-2,3-Dihydroxy-3-methylbutanoate => 3-Methyl-2-oxobutanoic acid. (R)-2,3-Dihydroxy-3-methylbutanoate <=> 3-Methyl-2-oxobutanoic acid + H2O (R04441, EC 4.2.1.9). Catalysed by dihydroxy-acid dehydratase: ilvD (FPL17_14530).
Step 5: 3-Methyl-2-oxobutanoic acid <=> L-Valine. L-Valine + 2-Oxoglutarate <=> 3-Methyl-2-oxobutanoic acid + L-Glutamate (R01214, EC 2.6.1.42). Catalysed by branched-chain amino acid aminotransferase: FPL17_17590.
Step 6: New starting compound: 2-Oxobutanoate => (S)-2-Aceto-2-hydroxybutanoate. Pyruvate + 2-Oxobutanoate <=> (S)-2-Aceto-2-hydroxybutanoate + CO2 (R08648, EC 2.2.1.6). Catalysed by acetolactate synthase I/II/III large subunit: FPL17_02595, FPL17_11510; acetolactate synthase I/III small subunit: ilvN.
Step 7: (S)-2-Aceto-2-hydroxybutanoate <=> (R)-3-Hydroxy-3-methyl-2-oxopentanoate (R05069, EC 1.1.1.86). Catalysed by ketol-acid reductoisomerase: ilvC.
Step 8: (R)-3-Hydroxy-3-methyl-2-oxopentanoate => (R)-2,3-Dihydroxy-3-methylpentanoate. (R)-2,3-Dihydroxy-3-methylpentanoate + NADP+ <=> (R)-3-Hydroxy-3-methyl-2-oxopentanoate + NADPH + H+ (R05068, EC 1.1.1.86). Catalysed by ketol-acid reductoisomerase: ilvC.
Step 9: (R)-2,3-Dihydroxy-3-methylpentanoate => (S)-3-Methyl-2-oxopentanoic acid. (R)-2,3-Dihydroxy-3-methylpentanoate <=> (S)-3-Methyl-2-oxopentanoic acid + H2O (R05070, EC 4.2.1.9). Catalysed by dihydroxy-acid dehydratase: ilvD.
Step 10: (S)-3-Methyl-2-oxopentanoic acid <=> L-Isoleucine. L-Isoleucine + 2-Oxoglutarate <=> (S)-3-Methyl-2-oxopentanoic acid + L-Glutamate (R02199, EC 2.6.1.42). Catalysed by branched-chain amino acid aminotransferase: FPL17_17590.

[Reaction sequence 2]
Step 1: L-Aspartate => 4-Phospho-L-aspartate. ATP + L-Aspartate <=> ADP + 4-Phospho-L-aspartate (R00480, EC 2.7.2.4). Catalysed by aspartate kinase: FPL17_07865.
Step 2: 4-Phospho-L-aspartate => L-Aspartate 4-semialdehyde. L-Aspartate 4-semialdehyde + Orthophosphate + NADP+ <=> 4-Phospho-L-aspartate + NADPH + H+ (R02291, EC 1.2.1.11). Catalysed by aspartate-semialdehyde dehydrogenase: asd (FPL17_12030).
Step 3: L-Aspartate 4-semialdehyde => (2S,4S)-4-Hydroxy-2,3,4,5-tetrahydrodipicolinate. L-Aspartate 4-semialdehyde + Pyruvate <=> (2S,4S)-4-Hydroxy-2,3,4,5-tetrahydrodipicolinate + H2O (R10147, EC 4.3.3.7). Catalysed by 4-hydroxy-tetrahydrodipicolinate synthase: FPL17_09325, FPL17_14705.
Step 4: (2S,4S)-4-Hydroxy-2,3,4,5-tetrahydrodipicolinate => 2,3,4,5-Tetrahydrodipicolinate. 2,3,4,5-Tetrahydrodipicolinate + NAD+ + H2O <=> (2S,4S)-4-Hydroxy-2,3,4,5-tetrahydrodipicolinate + NADH + H+ (R04198, EC 1.17.1.8). Catalysed by 4-hydroxy-tetrahydrodipicolinate reductase: dapB (FPL17_14585). Alternatively: 2,3,4,5-Tetrahydrodipicolinate + NADP+ + H2O <=> (2S,4S)-4-Hydroxy-2,3,4,5-tetrahydrodipicolinate + NADPH + H+ (R04199, EC 1.17.1.8). Catalysed by 4-hydroxy-tetrahydrodipicolinate reductase: dapB.
Step 5: 2,3,4,5-Tetrahydrodipicolinate => N-Succinyl-2-L-amino-6-oxoheptanedioate. Succinyl-CoA + 2,3,4,5-Tetrahydrodipicolinate + H2O <=> CoA + N-Succinyl-2-L-amino-6-oxoheptanedioate (R04365, EC 2.3.1.117). Catalysed by 2,3,4,5-tetrahydropyridine-2,6-dicarboxylate N-succinyltransferase: dapD (FPL17_08195).
Step 6: N-Succinyl-2-L-amino-6-oxoheptanedioate => N-Succinyl-LL-2,6-diaminoheptanedioate. N-Succinyl-LL-2,6-diaminoheptanedioate + 2-Oxoglutarate <=> N-Succinyl-2-L-amino-6-oxoheptanedioate + L-Glutamate (R04475, EC 2.6.1.17). Catalysed by acetylornithine/N-succinyldiaminopimelate aminotransferase: FPL17_04415; N-succinyldiaminopimelate aminotransferase: dapC (FPL17_07095).
Step 7: N-Succinyl-LL-2,6-diaminoheptanedioate => LL-2,6-Diaminoheptanedioate. N-Succinyl-LL-2,6-diaminoheptanedioate + H2O <=> Succinate + LL-2,6-Diaminoheptanedioate (R02734, EC 3.5.1.18). Catalysed by succinyl-diaminopimelate desuccinylase: dapE (FPL17_18150).
Step 8: LL-2,6-Diaminoheptanedioate <=> meso-2,6-Diaminoheptanedioate (R02735, EC 5.1.1.7). Catalysed by diaminopimelate epimerase: dapF (FPL17_08525).
Step 9: meso-2,6-Diaminoheptanedioate => L-Lysine. meso-2,6-Diaminoheptanedioate <=> L-Lysine + CO2 (R00451, EC 4.1.1.20). Catalysed by diaminopimelate decarboxylase: lysA (FPL17_08530).

[Reaction sequence 3]
Step 1: Phosphoenolpyruvate + D-Erythrose 4-phosphate => 2-Dehydro-3-deoxy-D-arabino-heptonate 7-phosphate. Phosphoenolpyruvate + D-Erythrose 4-phosphate + H2O <=> 2-Dehydro-3-deoxy-D-arabino-heptonate 7-phosphate + Orthophosphate (R01826, EC 2.5.1.54). Catalysed by 3-deoxy-7-phosphoheptulonate synthase: FPL17_04615, FPL17_05745.
Step 2: 2-Dehydro-3-deoxy-D-arabino-heptonate 7-phosphate => 3-Dehydroquinate. 2-Dehydro-3-deoxy-D-arabino-heptonate 7-phosphate <=> 3-Dehydroquinate + Orthophosphate (R03083, EC 4.2.3.4). Catalysed by 3-dehydroquinate synthase: aroB (FPL17_15895).
Step 3: 3-Dehydroquinate => 3-Dehydroshikimate. 3-Dehydroquinate <=> 3-Dehydroshikimate + H2O (R03084, EC 4.2.1.10). Catalysed by 3-dehydroquinate dehydratase I: FPL17_02765; 3-dehydroquinate dehydratase II: aroQ (FPL17_06400).
Step 4: 3-Dehydroshikimate => Shikimate. Shikimate + NADP+ <=> 3-Dehydroshikimate + NADPH + H+ (R02413, EC 1.1.1.25). Catalysed by shikimate dehydrogenase: aroE (FPL17_16290).
Step 5: Shikimate => Shikimate 3-phosphate. ATP + Shikimate <=> ADP + Shikimate 3-phosphate (R02412, EC 2.7.1.71). Catalysed by shikimate kinase: aroK (FPL17_15890).
Step 6: Shikimate 3-phosphate => 5-O-(1-Carboxyvinyl)-3-phosphoshikimate. Phosphoenolpyruvate + Shikimate 3-phosphate <=> Orthophosphate + 5-O-(1-Carboxyvinyl)-3-phosphoshikimate (R03460, EC 2.5.1.19). Catalysed by cyclohexadieny/prephenate dehydrogenase / 3-phosphoshikimate 1-carboxyvinyltransferase: FPL17_04025.
Step 7: 5-O-(1-Carboxyvinyl)-3-phosphoshikimate => Chorismate. 5-O-(1-Carboxyvinyl)-3-phosphoshikimate <=> Chorismate + Orthophosphate (R01714, EC 4.2.3.5). Catalysed by chorismate synthase: aroC (FPL17_05555).

[Reaction sequence 4 (genes listed for only part of it)]
Step 1: 5-Phospho-alpha-D-ribose 1-diphosphate => 1-(5-Phospho-D-ribosyl)-ATP. 1-(5-Phospho-D-ribosyl)-ATP + Diphosphate <=> ATP + 5-Phospho-alpha-D-ribose 1-diphosphate (R01071, EC 2.4.2.17). Catalysed by ATP phosphoribosyltransferase: FPL17_10970; ATP phosphoribosyltransferase regulatory subunit: FPL17_07840.
Step 2: 1-(5-Phospho-D-ribosyl)-ATP => Phosphoribosyl-AMP. 1-(5-Phospho-D-ribosyl)-ATP + H2O <=> Phosphoribosyl-AMP + Diphosphate (R04035, EC 3.6.1.31). Catalysed by phosphoribosyl-AMP cyclohydrolase / phosphoribosyl-ATP pyrophosphohydrolase: FPL17_12490.
Step 3: Phosphoribosyl-AMP => 5-(5-Phospho-D-ribosylaminoformimino)-1-(5-phosphoribosyl)-imidazole-4-carboxamide. Phosphoribosyl-AMP + H2O <=> 5-(5-Phospho-D-ribosylaminoformimino)-1-(5-phosphoribosyl)-imidazole-4-carboxamide (R04037, EC 3.5.4.19). Catalysed by phosphoribosyl-AMP cyclohydrolase / phosphoribosyl-ATP pyrophosphohydrolase: FPL17_12490.
Step 4: 5-(5-Phospho-D-ribosylaminoformimino)-1-(5-phosphoribosyl)-imidazole-4-carboxamide <=> N-(5'-Phospho-D-1'-ribulosylformimino)-5-amino-1-(5''-phospho-D-ribosyl)-4-imidazolecarboxamide (R04640, EC 5.3.1.16). Catalysed by phosphoribosylformimino-5-aminoimidazole carboxamide ribotide isomerase: hisA (FPL17_15600).
Step 5: N-(5'-Phospho-D-1'-ribulosylformimino)-5-amino-1-(5''-phospho-D-ribosyl)-4-imidazolecarboxamide => D-erythro-1-(Imidazol-4-yl)glycerol 3-phosphate. N-(5'-Phospho-D-1'-ribulosylformimino)-5-amino-1-(5''-phospho-D-ribosyl)-4-imidazolecarboxamide + L-Glutamine <=> D-erythro-1-(Imidazol-4-yl)glycerol 3-phosphate + 1-(5'-Phosphoribosyl)-5-amino-4-imidazolecarboxamide + L-Glutamate (R04558, EC 4.3.2.10). Catalysed by imidazole glycerol-phosphate synthase subunit HisF: hisF (FPL17_15545); imidazole glycerol-phosphate synthase subunit HisH: hisH (FPL17_15620).
Step 6: D-erythro-1-(Imidazol-4-yl)glycerol 3-phosphate => 3-(Imidazol-4-yl)-2-oxopropyl phosphate. D-erythro-1-(Imidazol-4-yl)glycerol 3-phosphate <=> 3-(Imidazol-4-yl)-2-oxopropyl phosphate + H2O (R03457, EC 4.2.1.19). Catalysed by imidazoleglycerol-phosphate dehydratase: hisB (FPL17_15625).
Step 7: 3-(Imidazol-4-yl)-2-oxopropyl phosphate => L-Histidinol phosphate. L-Histidinol phosphate + 2-Oxoglutarate <=> 3-(Imidazol-4-yl)-2-oxopropyl phosphate + L-Glutamate (R03243, EC 2.6.1.9). Catalysed by histidinol-phosphate aminotransferase: FPL17_10950.
Step 8: L-Histidinol phosphate => L-Histidinol. Reaction R03013.
Step 9: L-Histidinol => L-Histidinal. L-Histidinol + NAD+ <=> L-Histidinal + NADH + H+ (R03012, EC 1.1.1.23). Catalysed by histidinol dehydrogenase: hisD (FPL17_10955).
Step 10: L-Histidinal => L-Histidine. L-Histidinal + H2O + NAD+ <=> L-Histidine + NADH + H+ (R01163, EC 1.1.1.23). Catalysed by histidinol dehydrogenase: hisD.

[Reaction sequence 5]
Step 1: Chorismate => Anthranilate. Chorismate + Ammonia <=> Anthranilate + Pyruvate + H2O (R00985, EC 4.1.3.27). Catalysed by anthranilate synthase component I: trpE (FPL17_12850); anthranilate synthase component II: FPL17_01180. Alternatively: Chorismate + L-Glutamine <=> Anthranilate + Pyruvate + L-Glutamate (R00986, EC 4.1.3.27). Catalysed by anthranilate synthase component I: trpE; anthranilate synthase component II: FPL17_01180.
Step 2: Anthranilate => N-(5-Phospho-D-ribosyl)anthranilate. N-(5-Phospho-D-ribosyl)anthranilate + Diphosphate <=> Anthranilate + 5-Phospho-alpha-D-ribose 1-diphosphate (R01073, EC 2.4.2.18). Catalysed by anthranilate phosphoribosyltransferase: trpD (FPL17_01160).
Step 3: N-(5-Phospho-D-ribosyl)anthranilate <=> 1-(2-Carboxyphenylamino)-1-deoxy-D-ribulose 5-phosphate (R03509, EC 5.3.1.24). Catalysed by phosphoribosylanthranilate isomerase: FPL17_17780.
Step 4: 1-(2-Carboxyphenylamino)-1-deoxy-D-ribulose 5-phosphate => Indoleglycerol phosphate. 1-(2-Carboxyphenylamino)-1-deoxy-D-ribulose 5-phosphate <=> Indoleglycerol phosphate + CO2 + H2O (R03508, EC 4.1.1.48). Catalysed by indole-3-glycerol phosphate synthase: trpC (FPL17_01155).
Step 5: Indoleglycerol phosphate => L-Tryptophan. L-Serine + Indoleglycerol phosphate <=> L-Tryptophan + D-Glyceraldehyde 3-phosphate + H2O (R02722, EC 4.2.1.20). Catalysed by tryptophan synthase alpha chain: FPL17_17825; tryptophan synthase beta chain: trpB (FPL17_05565), trpB (FPL17_17785).

[Reaction sequence 6]
Step 1: L-Glutamate => N-Acetyl-L-glutamate. Acetyl-CoA + L-Glutamate <=> CoA + N-Acetyl-L-glutamate (R00259, EC 2.3.1.1). Catalysed by glutamate N-acetyltransferase / amino-acid N-acetyltransferase: argJ (FPL17_10825); amino-acid N-acetyltransferase: FPL17_14070.
Step 2: N-Acetyl-L-glutamate => N-Acetyl-L-glutamate 5-phosphate. ATP + N-Acetyl-L-glutamate <=> ADP + N-Acetyl-L-glutamate 5-phosphate (R02649, EC 2.7.2.8). Catalysed by acetylglutamate kinase: argB (FPL17_09815).
Step 3: N-Acetyl-L-glutamate 5-phosphate => N-Acetyl-L-glutamate 5-semialdehyde. N-Acetyl-L-glutamate 5-semialdehyde + Orthophosphate + NADP+ <=> N-Acetyl-L-glutamate 5-phosphate + NADPH + H+ (R03443, EC 1.2.1.38). Catalysed by N-acetyl-gamma-glutamyl-phosphate reductase: FPL17_04585.
Step 4: N-Acetyl-L-glutamate 5-semialdehyde => N-Acetylornithine. N-Acetylornithine + 2-Oxoglutarate <=> N-Acetyl-L-glutamate 5-semialdehyde + L-Glutamate (R02283, EC 2.6.1.11). Catalysed by acetylornithine/N-succinyldiaminopimelate aminotransferase: FPL17_04415.
Step 5: N-Acetylornithine => L-Ornithine. N-Acetylornithine + H2O <=> Acetate + L-Ornithine (R00669, EC 3.5.1.16). Catalysed by acetylornithine deacetylase: argE (FPL17_13700). Alternatively: N-Acetylornithine + L-Glutamate <=> L-Ornithine + N-Acetyl-L-glutamate (R02282, EC 2.3.1.35). Catalysed by glutamate N-acetyltransferase / amino-acid N-acetyltransferase: argJ.

[Reaction sequence 7]
Step 1: L-Aspartate => 4-Phospho-L-aspartate. Reaction R00480 (FPL17_07865), as in step 1 of reaction sequence 2.
Step 2: 4-Phospho-L-aspartate => L-Aspartate 4-semialdehyde. Reaction R02291 (asd), as in step 2 of reaction sequence 2.
Step 3: L-Aspartate 4-semialdehyde => L-Homoserine. L-Homoserine + NAD+ <=> L-Aspartate 4-semialdehyde + NADH + H+ (R01773, EC 1.1.1.3). Catalysed by homoserine dehydrogenase: FPL17_13000. Alternatively: L-Homoserine + NADP+ <=> L-Aspartate 4-semialdehyde + NADPH + H+ (R01775, EC 1.1.1.3). Catalysed by homoserine dehydrogenase: FPL17_13000.
Step 4: L-Homoserine => O-Phospho-L-homoserine. ATP + L-Homoserine <=> ADP + O-Phospho-L-homoserine (R01771, EC 2.7.1.39). Catalysed by phosphoserine / homoserine phosphotransferase: thrH (FPL17_18370); homoserine kinase type II: FPL17_15550.
Step 5: O-Phospho-L-homoserine => L-Threonine. O-Phospho-L-homoserine + H2O <=> L-Threonine + Orthophosphate (R01466, EC 4.2.3.1). Catalysed by threonine synthase: FPL17_13005.

[Reaction sequence 8]
Step 1: D-Fructose 6-phosphate + D-Glyceraldehyde 3-phosphate <=> D-Erythrose 4-phosphate + D-Xylulose 5-phosphate (R01067, EC 2.2.1.1). Catalysed by transketolase: tkt (FPL17_06860).
Step 2: D-Erythrose 4-phosphate + D-Fructose 6-phosphate <=> Sedoheptulose 7-phosphate + D-Glyceraldehyde 3-phosphate. Sedoheptulose 7-phosphate + D-Glyceraldehyde 3-phosphate <=> D-Erythrose 4-phosphate + D-Fructose 6-phosphate (R08575, EC 2.2.1.2). Catalysed by transaldolase: tal (FPL17_07515).
Step 3: Sedoheptulose 7-phosphate + D-Glyceraldehyde 3-phosphate <=> D-Ribose 5-phosphate + D-Xylulose 5-phosphate (R01641, EC 2.2.1.1). Catalysed by transketolase: tkt.
Step 4: D-Xylulose 5-phosphate <=> D-Ribulose 5-phosphate. D-Ribulose 5-phosphate <=> D-Xylulose 5-phosphate (R01529, EC 5.1.3.1). Catalysed by ribulose-phosphate 3-epimerase: FPL17_10865.
Step 5: D-Ribulose 5-phosphate <=> D-Ribose 5-phosphate. D-Ribose 5-phosphate <=> D-Ribulose 5-phosphate (R01056, EC 5.3.1.6). Catalysed by ribose 5-phosphate isomerase A: rpiA (FPL17_04565).

[Reaction sequence 9]
Step 1: 3-Phospho-D-glycerate <=> 3-Phosphonooxypyruvate. 3-Phospho-D-glycerate + NAD+ <=> 3-Phosphonooxypyruvate + NADH + H+ (R01513, EC 1.1.1.95). Catalysed by D-3-phosphoglycerate dehydrogenase / 2-oxoglutarate reductase: serA (FPL17_16110).
Step 2: 3-Phosphonooxypyruvate <=> O-Phospho-L-serine. O-Phospho-L-serine + 2-Oxoglutarate <=> 3-Phosphonooxypyruvate + L-Glutamate (R04173, EC 2.6.1.52). Catalysed by phosphoserine aminotransferase: serC (FPL17_08440).
Step 3: O-Phospho-L-serine => L-Serine. O-Phospho-L-serine + H2O <=> L-Serine + Orthophosphate (R00582, EC 3.1.3.3). Catalysed by phosphoserine phosphatase: serB (FPL17_14765); phosphoserine / homoserine phosphotransferase: thrH.

[Reaction sequence 10]
Step 1: Chorismate <=> Prephenate (R01715, EC 5.4.99.5). Catalysed by chorismate mutase / prephenate dehydratase: pheA (FPL17_04020).
Step 2: Prephenate => Phenylpyruvate. Prephenate <=> Phenylpyruvate + H2O + CO2 (R01373, EC 4.2.1.51). Catalysed by chorismate mutase / prephenate dehydratase: pheA.
Step 3: Phenylpyruvate => L-Phenylalanine. L-Phenylalanine + 2-Oxoglutarate <=> Phenylpyruvate + L-Glutamate (R00694, EC 2.6.1.1, 2.6.1.57, 2.6.1.9). Catalysed by aspartate aminotransferase: FPL17_01245; histidinol-phosphate aminotransferase: FPL17_10950; aromatic-amino-acid transaminase: FPL17_13835.

[Reaction sequence 11]
Step 1: Chorismate => Prephenate. Reaction R01715 (pheA), as in step 1 of reaction sequence 10.
Step 2: Prephenate => L-Arogenate. Oxaloacetate + L-Arogenate <=> L-Aspartate + Prephenate (R01731, EC 2.6.1.57). Catalysed by aromatic-amino-acid transaminase: FPL17_13835.
Step 3: L-Arogenate => L-Tyrosine. L-Arogenate + NAD+ <=> L-Tyrosine + CO2 + NADH + H+ (R00732, EC 1.3.1.43). Catalysed by cyclohexadieny/prephenate dehydrogenase / 3-phosphoshikimate 1-carboxyvinyltransferase: FPL17_04025.

[Reaction sequence 12]
Step 1: Oxaloacetate + Acetyl-CoA => Citrate. Citrate + CoA <=> Acetyl-CoA + H2O + Oxaloacetate (R00351, EC 2.3.3.1, 2.3.3.5). Catalysed by citrate synthase: gltA (FPL17_18815); 2-methylcitrate synthase: prpC (FPL17_13820).
Step 2: Citrate => Isocitrate. Citrate <=> cis-Aconitate + H2O (R01325, EC 4.2.1.3). Catalysed by aconitate hydratase: acnA (FPL17_11385); aconitate hydratase 2 / 2-methylisocitrate dehydratase: FPL17_03570. Then: Isocitrate <=> cis-Aconitate + H2O (R01900, EC 4.2.1.3). Catalysed by aconitate hydratase: acnA; aconitate hydratase 2 / 2-methylisocitrate dehydratase: FPL17_03570. Alternatively: Citrate <=> Isocitrate (R01324, EC 4.2.1.3). Catalysed by aconitate hydratase: acnA; aconitate hydratase 2 / 2-methylisocitrate dehydratase: FPL17_03570.
Step 3: Isocitrate => 2-Oxoglutarate. Isocitrate + NADP+ <=> Oxalosuccinate + NADPH + H+ (R01899, EC 1.1.1.42). Catalysed by isocitrate dehydrogenase: FPL17_00625, FPL17_00640. Then: Oxalosuccinate <=> 2-Oxoglutarate + CO2 (R00268, EC 1.1.1.42). Catalysed by isocitrate dehydrogenase: FPL17_00625, FPL17_00640. Alternatively: Isocitrate + NADP+ <=> 2-Oxoglutarate + CO2 + NADPH + H+ (R00267, EC 1.1.1.42). Catalysed by isocitrate dehydrogenase: FPL17_00625, FPL17_00640.

[Reaction sequence 13]
Step 1: L-Glutamate => L-Glutamyl 5-phosphate. ATP + L-Glutamate <=> ADP + L-Glutamyl 5-phosphate (R00239, EC 2.7.2.11). Catalysed by glutamate 5-kinase: FPL17_01305.
Step 2: L-Glutamyl 5-phosphate => L-Glutamate 5-semialdehyde. L-Glutamate 5-semialdehyde + Orthophosphate + NADP+ <=> L-Glutamyl 5-phosphate + NADPH + H+ (R03313, EC 1.2.1.41). Catalysed by glutamate-5-semialdehyde dehydrogenase: FPL17_16940.
Step 3: L-Glutamate 5-semialdehyde => (S)-1-Pyrroline-5-carboxylate. L-Glutamate 5-semialdehyde <=> (S)-1-Pyrroline-5-carboxylate + H2O (R03314). Non-enzymatic.
Step 4: (S)-1-Pyrroline-5-carboxylate => L-Proline. L-Proline + NADP+ <=> (S)-1-Pyrroline-5-carboxylate + NADPH + H+ (R01251, EC 1.5.1.2). Catalysed by pyrroline-5-carboxylate reductase: FPL17_11085.

[Reaction sequence 14]
Step 1: Carbamoyl phosphate + L-Ornithine => L-Citrulline. Carbamoyl phosphate + L-Ornithine <=> Orthophosphate + L-Citrulline (R01398, EC 2.1.3.3). Catalysed by ornithine carbamoyltransferase: argF (FPL17_06110).
Step 2: L-Citrulline + L-Aspartate => N-(L-Arginino)succinate. ATP + L-Citrulline + L-Aspartate <=> AMP + Diphosphate + N-(L-Arginino)succinate (R01954, EC 6.3.4.5). Catalysed by argininosuccinate synthase: argG (FPL17_02090).
Step 3: N-(L-Arginino)succinate => L-Arginine + Fumarate. N-(L-Arginino)succinate <=> Fumarate + L-Arginine (R01086, EC 4.3.2.1). Catalysed by argininosuccinate lyase: argH (FPL17_12920).

[Reaction sequence 15]
Step 1: L-Serine => O-Acetyl-L-serine. L-Serine + Acetyl-CoA <=> O-Acetyl-L-serine + CoA (R00586, EC 2.3.1.30). Catalysed by serine O-acetyltransferase: cysE (FPL17_07165), FPL17_08670.
Step 2: O-Acetyl-L-serine + Hydrogen sulfide => L-Cysteine. O-Acetyl-L-serine + Hydrogen sulfide <=> L-Cysteine + Acetate (R00897, EC 2.5.1.47). Catalysed by cysteine synthase: cysK (FPL17_13300).

[Reaction sequence 16 (genes listed for only part of it)]
Step 1: L-Aspartate => 4-Phospho-L-aspartate. Reaction R00480 (FPL17_07865), as in step 1 of reaction sequence 2.
Step 2: 4-Phospho-L-aspartate => L-Aspartate 4-semialdehyde. Reaction R02291 (asd), as in step 2 of reaction sequence 2.
Step 3: L-Aspartate 4-semialdehyde => L-Homoserine. Reaction R01773 (FPL17_13000), as in step 3 of reaction sequence 7. Alternatively: Reaction R01775 (FPL17_13000), as in step 3 of reaction sequence 7.
Step 4: L-Homoserine => O-Succinyl-L-homoserine. Succinyl-CoA + L-Homoserine <=> CoA + O-Succinyl-L-homoserine (R01777, EC 2.3.1.46). Catalysed by homoserine O-acetyltransferase/O-succinyltransferase: FPL17_16845.
Step 5: O-Succinyl-L-homoserine => L-Cystathionine. Reaction R03260.
Step 6: From the product of step 3: L-Homoserine => O-Phospho-L-homoserine. Reaction R01771 (thrH, FPL17_15550), as in step 4 of reaction sequence 7.
Step 7: O-Phospho-L-homoserine => L-Cystathionine. Reaction R13363.
Step 8: L-Cystathionine => L-Homocysteine. L-Cystathionine + H2O <=> L-Homocysteine + Ammonia + Pyruvate (R01286, EC 4.4.1.13). Catalysed by cysteine-S-conjugate beta-lyase: FPL17_16440.
Step 9: L-Homocysteine => L-Methionine. 5-Methyltetrahydrofolate + L-Homocysteine <=> Tetrahydrofolate + L-Methionine (R00946, EC 2.1.1.13). Catalysed by 5-methyltetrahydrofolate--homocysteine methyltransferase: metH (FPL17_08570). Alternatively: 5-Methyltetrahydropteroyltri-L-glutamate + L-Homocysteine <=> Tetrahydropteroyltri-L-glutamate + L-Methionine (R04405, EC 2.1.1.14). Catalysed by 5-methyltetrahydropteroyltriglutamate--homocysteine methyltransferase: FPL17_10725.

[Reaction sequence 17 (genes listed for only part of it)]
Step 1: Glycerone phosphate <=> D-Glyceraldehyde 3-phosphate. D-Glyceraldehyde 3-phosphate <=> Glycerone phosphate (R01015, EC 5.3.1.1). Catalysed by triosephosphate isomerase (TIM): FPL17_12575.
Step 2: D-Glyceraldehyde 3-phosphate <=> 3-Phospho-D-glyceroyl phosphate. D-Glyceraldehyde 3-phosphate + Orthophosphate + NAD+ <=> 3-Phospho-D-glyceroyl phosphate + NADH + H+ (R01061, EC 1.2.1.12). Catalysed by glyceraldehyde 3-phosphate dehydrogenase (phosphorylating): FPL17_01280, FPL17_07855.
Step 3: 3-Phospho-D-glyceroyl phosphate <=> 3-Phospho-D-glycerate. ATP + 3-Phospho-D-glycerate <=> ADP + 3-Phospho-D-glyceroyl phosphate (R01512, EC 2.7.2.3). Catalysed by phosphoglycerate kinase: FPL17_07280.
Step 4: 3-Phospho-D-glycerate <=> 2-Phospho-D-glycerate. 2-Phospho-D-glycerate <=> 3-Phospho-D-glycerate (R01518, EC 5.4.2.12). Catalysed by 2,3-bisphosphoglycerate-independent phosphoglycerate mutase: FPL17_13045.
Step 5: 2-Phospho-D-glycerate <=> Phosphoenolpyruvate. 2-Phospho-D-glycerate <=> Phosphoenolpyruvate + H2O (R00658, EC 4.2.1.11). Catalysed by enolase 1/2/3: FPL17_04665.
Step 6: Phosphoenolpyruvate => Pyruvate. Reaction R00200.

[Reaction sequence 18]
Step 1: Chorismate => Prephenate. Reaction R01715 (pheA), as in step 1 of reaction sequence 10.
Step 2: Prephenate => 3-(4-Hydroxyphenyl)pyruvate. Prephenate + NAD+ <=> 3-(4-Hydroxyphenyl)pyruvate + CO2 + NADH + H+ (R01728, EC 1.3.1.12). Catalysed by cyclohexadieny/prephenate dehydrogenase / 3-phosphoshikimate 1-carboxyvinyltransferase: FPL17_04025.
Step 3: 3-(4-Hydroxyphenyl)pyruvate => L-Tyrosine. L-Tyrosine + 2-Oxoglutarate <=> 3-(4-Hydroxyphenyl)pyruvate + L-Glutamate (R00734, EC 2.6.1.1, 2.6.1.57, 2.6.1.9). Catalysed by aspartate aminotransferase: FPL17_01245; histidinol-phosphate aminotransferase: FPL17_10950; aromatic-amino-acid transaminase: FPL17_13835.

[Reaction sequence 19 (genes listed for only part of it)]
Step 1: Pyruvate => (R)-2-Methylmalate. Reaction R07399.
Step 2: (R)-2-Methylmalate => 2-Methylmaleate. (R)-2-Methylmalate <=> 2-Methylmaleate + H2O (R03896, EC 4.2.1.35). Catalysed by 3-isopropylmalate/(R)-2-methylmalate dehydratase large subunit: leuC (FPL17_12090); 3-isopropylmalate/(R)-2-methylmalate dehydratase small subunit: leuD (FPL17_12085).
Step 3: 2-Methylmaleate => D-erythro-3-Methylmalate. 2-Methylmaleate + H2O <=> D-erythro-3-Methylmalate (R03898, EC 4.2.1.35). Catalysed by 3-isopropylmalate/(R)-2-methylmalate dehydratase large subunit: leuC; 3-isopropylmalate/(R)-2-methylmalate dehydratase small subunit: leuD.
Step 4: D-erythro-3-Methylmalate => 2-Oxobutanoate. 2-Oxobutanoate + CO2 + NADH + H+ <=> D-erythro-3-Methylmalate + NAD+ (R00994, EC 1.1.1.85). Catalysed by 3-isopropylmalate dehydrogenase: leuB (FPL17_12075).

[Further reactions]
N-Acetyl-L-citrulline => L-Citrulline. N-Acetyl-L-citrulline + H2O <=> Acetate + L-Citrulline (R09107, EC 3.5.1.16). Catalysed by acetylornithine deacetylase: argE.
L-Threonine => 2-Oxobutanoate. L-Threonine <=> 2-Oxobutanoate + Ammonia (R00996, EC 4.3.1.19). Catalysed by threonine dehydratase: ilvA (FPL17_04560); L-serine/L-threonine ammonia-lyase: FPL17_00110.
L-Methionine => S-Adenosyl-L-methionine. Orthophosphate + Diphosphate + S-Adenosyl-L-methionine <=> ATP + L-Methionine + H2O (R00177, EC 2.5.1.6). Catalysed by S-adenosylmethionine synthetase: FPL17_06865.
S-Adenosyl-L-homocysteine => S-Ribosyl-L-homocysteine. S-Adenosyl-L-homocysteine + H2O <=> S-Ribosyl-L-homocysteine + Adenine (R00194, EC 3.2.2.9). Catalysed by adenosylhomocysteine nucleosidase: FPL17_10455, FPL17_14110.
D-Fructose 1,6-bisphosphate <=> D-Glyceraldehyde 3-phosphate. D-Fructose 1,6-bisphosphate <=> Glycerone phosphate + D-Glyceraldehyde 3-phosphate (R01068, EC 4.1.2.13). Catalysed by fructose-bisphosphate aldolase, class II: FPL17_04140.
L-Arogenate => L-Phenylalanine. L-Arogenate <=> L-Phenylalanine + H2O + CO2 (R00691, EC 4.2.1.51). Catalysed by chorismate mutase / prephenate dehydratase: pheA.
D-Ribose 5-phosphate => 5-Phospho-alpha-D-ribose 1-diphosphate. ATP + D-Ribose 5-phosphate <=> AMP + 5-Phospho-alpha-D-ribose 1-diphosphate (R01049, EC 2.7.6.1). Catalysed by ribose-phosphate pyrophosphokinase: FPL17_10070.
L-Aspartate 4-semialdehyde => L-2,4-Diaminobutanoate. L-Glutamate + L-Aspartate 4-semialdehyde <=> 2-Oxoglutarate + L-2,4-Diaminobutanoate (R06977, EC 2.6.1.76). Catalysed by diaminobutyrate-2-oxoglutarate transaminase: FPL17_00775.
3-Methyl-2-oxobutanoic acid => alpha-Isopropylmalate. alpha-Isopropylmalate + CoA <=> Acetyl-CoA + 3-Methyl-2-oxobutanoic acid + H2O (R01213, EC 2.3.3.13). Catalysed by 2-isopropylmalate synthase: leuA (FPL17_16850).
alpha-Isopropylmalate => (2R,3S)-3-Isopropylmalate. (2R,3S)-3-Isopropylmalate <=> alpha-Isopropylmalate (R10170, EC 4.2.1.33). Catalysed by 3-isopropylmalate/(R)-2-methylmalate dehydratase large subunit: leuC; 3-isopropylmalate/(R)-2-methylmalate dehydratase small subunit: leuD.
(2R,3S)-3-Isopropylmalate => 4-Methyl-2-oxopentanoate. (2R,3S)-3-Isopropylmalate + NAD+ <=> 4-Methyl-2-oxopentanoate + CO2 + NADH + H+ (R10052, EC 1.1.1.85). Catalysed by 3-isopropylmalate dehydrogenase: leuB.
L-Aspartate <=> Oxaloacetate. L-Aspartate + 2-Oxoglutarate <=> Oxaloacetate + L-Glutamate (R00355, EC 2.6.1.1). Catalysed by aspartate aminotransferase: FPL17_01245.
L-Aspartate => L-Alanine. L-Aspartate <=> L-Alanine + CO2 (R00397, EC 4.1.1.12). Catalysed by aspartate 4-decarboxylase: FPL17_02705.
L-Glutamate => L-Glutamine. ATP + L-Glutamate + Ammonia <=> ADP + Orthophosphate + L-Glutamine (R00253, EC 6.3.1.2). Catalysed by glutamine synthetase: glnA (FPL17_01185).
L-Glutamine => L-Glutamate. 2 L-Glutamate + NADP+ <=> L-Glutamine + 2-Oxoglutarate + NADPH + H+ (R00114, EC 1.4.1.13). Catalysed by glutamate synthase (NADPH) large chain: gltB (FPL17_15905); glutamate synthase (NADPH) small chain: FPL17_15910.
Glycine <=> L-Serine. 5,10-Methylenetetrahydrofolate + Glycine + H2O <=> Tetrahydrofolate + L-Serine (R00945, EC 2.1.2.1). Catalysed by glycine hydroxymethyltransferase: FPL17_03375.
L-Serine => Pyruvate. L-Serine <=> Pyruvate + Ammonia (R00220, EC 4.3.1.17, 4.3.1.19). Catalysed by threonine dehydratase: ilvA; L-serine/L-threonine ammonia-lyase: FPL17_00110.
2-Oxoglutarate <=> L-Glutamate. L-Alanine + 2-Oxoglutarate <=> Pyruvate + L-Glutamate (R00258, EC 2.6.1.2). Catalysed by alanine-synthesizing transaminase: FPL17_07145.
(S)-1-Pyrroline-5-carboxylate => L-Proline. L-Proline + NAD+ <=> (S)-1-Pyrroline-5-carboxylate + NADH + H+ (R01248, EC 1.5.1.2). Catalysed by pyrroline-5-carboxylate reductase: FPL17_11085.
O-Phospho-L-serine => L-Cysteine. O-Phospho-L-serine + Hydrogen sulfide <=> L-Cysteine + Orthophosphate (R07274, EC 2.5.1.47). Catalysed by cysteine synthase: cysK.
O-Acetyl-L-serine => S-Sulfo-L-cysteine. O-Acetyl-L-serine + Thiosulfate <=> S-Sulfo-L-cysteine + Acetate (R03132, EC 2.5.1.144). Catalysed by S-sulfo-L-cysteine synthase (O-acetyl-L-serine-dependent): cysM (FPL17_11280).
L-Histidinol => L-Histidine. L-Histidinol + 2 NAD+ + H2O <=> L-Histidine + 2 NADH + 2 H+ (R01158, EC 1.1.1.23). Catalysed by histidinol dehydrogenase: hisD.
L-Leucine <=> 4-Methyl-2-oxopentanoate. L-Leucine + 2-Oxoglutarate <=> 4-Methyl-2-oxopentanoate + L-Glutamate (R01090, EC 2.6.1.42). Catalysed by branched-chain amino acid aminotransferase: FPL17_17590.

Name of this pathway: Biosynthesis of amino acids - Acinetobacter dispersus
KEGG pathway ads01230
Class: Pathway map

[Modules complete in this genome]
Valine/isoleucine biosynthesis, pyruvate => valine / 2-oxobutanoate => isoleucine (M00019)
Serine biosynthesis, glycerate-3P => serine (M00020)
Cysteine biosynthesis, serine => cysteine (M00021)
Shikimate pathway, phosphoenolpyruvate + erythrose-4P => chorismate (M00022)
Tryptophan biosynthesis, chorismate => tryptophan (M00023)
Phenylalanine biosynthesis, chorismate => phenylpyruvate => phenylalanine (M00024)
Histidine biosynthesis, PRPP => histidine (M00026)
Ornithine biosynthesis, glutamate => ornithine (M00028)
Tyrosine biosynthesis, chorismate => arogenate => tyrosine (M00040)
Citrate cycle, first carbon oxidation, oxaloacetate => 2-oxoglutarate (M00010)
PRPP biosynthesis, ribose-5P => PRPP (M00005)
Pentose phosphate pathway, non-oxidative phase, fructose-6P => ribose-5P (M00007)
Proline biosynthesis, glutamate => proline (M00015)
Lysine biosynthesis, succinyl-DAP pathway, aspartate => lysine (M00016)
Threonine biosynthesis, aspartate => homoserine => threonine (M00018)
Isoleucine biosynthesis, threonine => 2-oxobutanoate => isoleucine (M00570)
Leucine biosynthesis, 2-oxoisovalerate => 2-oxoisocaproate (M00432)
Arginine biosynthesis, ornithine => arginine (M00844)
